S27_minglc_871_04-11-2021 (andreas-wagner-uzh/community-assembly-2022): Purine metabolism
Organism: an organism or community that the file does not name
14 reactions.
The model file names no subsystems; reactions are grouped by the subsystem or pathway that their identifiers have in BiGG, VMH, KEGG or MetaCyc, so a group may be only a fragment of its pathway.

- 5aizc <=> CO2 + air in the cytosol. 1-(5-Phospho-D-ribosyl)-5-amino-4-imidazolecarboxylate carboxy-lyase, no gene assigned.
- H2O + dad-2 <=> NH3 + Deoxyinosine in the cytosol. Deoxyadenosine aminohydrolase, no gene assigned.
- H2O + adn <=> NH3 + ins in the cytosol. Adenosine aminohydrolase, no gene assigned.
- Phosphate + ins <=> HYXN + Ribose 1-phosphate in the cytosol. inosine:orthophosphate ribosyltransferase, no gene assigned.
- Phosphate + xtsn <=> xan + Ribose 1-phosphate in the cytosol. Xanthosine:orthophosphate ribosyltransferase, no gene assigned.
- Phosphate + gsn <=> gua + Ribose 1-phosphate in the cytosol. guanosine:orthophosphate ribosyltransferase, no gene assigned.
- H2O + ADP => Phosphate + AMP in the cytosol. ATP pyrophosphohydrolase, no gene assigned.
- NADP + urdglyc => NADPH + H+ + oxur in the cytosol. (S)-Ureidoglycolate:NADP+ oxidoreductase, no gene assigned.
- Pyruvate + dATP <=> Phosphoenolpyruvate + dadp in the cytosol. dATP:pyruvate O2-phosphotransferase, no gene assigned.
- 5-Hydroxy-2-oxo-4-ureido-2,5-dihydro-1H-imidazole-5-carboxylate => CO2 + (S)-(+)-allantoin in the cytosol. rxn04456, no gene assigned.
- (S)-(+)-allantoin <=> (R)-Allantoin in the cytosol. (S)(+)-Allantoin racemase, no gene assigned.
- ATP + NH3 + xmp => PPi + AMP + GMP in the cytosol. Xanthosine-5'-phosphate:ammonia ligase (AMP-forming), no gene assigned.
- NADPH + H+ + GMP => NADP + NH3 + imp in the cytosol. NADH:guanosine-5'-phosphate oxidoreductase(deaminating), no gene assigned.
- H2O + 3-phosphoadenylylsulfate => Adenosine 3-5-bisphosphate + Sulfate in the cytosol. 3'-Phosphoadenylylsulfate nucleotidohydrolase, no gene assigned.